Monoterpenoid biosynthesis in Kluyvera intermedia
Subsystem of 61648.5 (emmamglass/ProbioticsAndWomensHealth), a genome-scale metabolic model of Kluyvera intermedia. It holds 4 reactions and 1 gene.
The model file names no subsystems; reactions are grouped by the subsystem or pathway that their identifiers have in BiGG, VMH, KEGG or MetaCyc, so a group may be only a fragment of its pathway.

1. (-)-Limonene,NADPH:oxygen oxidoreductase (6-hydroxylating) (rxn01786_c), EC 1.14.13.48
   Limonene + NADPH + O2 + H+ => (-)-trans-Carveol + H2O + NADP  (cytosol)
   Genes: ag:AAC25032

2. Carveol Dehydrogenase (rxn19263_c), EC 1.1.1.243
   NADP + (-)-trans-Carveol <=> Carvol + NADPH + H+  (cytosol)
   Genes: ag:AAC25032

3. (-)-Limonene,NADPH:oxygen oxidoreductase (7-hydroxylating) (rxn01788_c), EC 1.14.13.49
   NADPH + O2 + H+ + Limonene => Perillyl alcohol + H2O + NADP  (cytosol)
   Genes: ag:AAC25032

4. Geranyl-Diphosphate Diphosphate-Lyase [Cyclizing, (-)-Endo-Fenchol-Forming] (rxn01467_c), EC 4.2.3.10
   H2O + Geranyldiphosphate <=> Fenchyl alcohol + PPi + H+  (cytosol)